Thiamine metabolism in Paenibacillus graminis
Subsystem of Paenibacillus_graminis_C4D1M (opencobra/cobratoolbox), a genome-scale metabolic model of Paenibacillus graminis. It holds 9 reactions and 10 genes.

1. 4-amino-5-hydroxymethyl-2-methylpyrimidine synthetase (AHMMPS)
   5-amino-1-(5-phospho-D-ribosyl)imidazole + Water → 4-Amino-5-hydroxymethyl-2-methylpyrimidine + glycolaldehyde + 0.5 O2 + hydrogenphosphate  (cytosol)
   Genes: g.1267.peg.5057

2. hydroxymethylpyrimidine kinase (ATP) (HMPK1), EC 2.7.1.49
   4-Amino-5-hydroxymethyl-2-methylpyrimidine + ATP → 4-Amino-2-methyl-5-phosphomethylpyrimidine + ADP + proton  (cytosol)
   Genes: g.1267.peg.668 or g.1267.peg.6889

3. phosphomethylpyrimidine kinase (PMPK), EC 2.7.4.7
   4-Amino-2-methyl-5-phosphomethylpyrimidine + ATP → 2-Methyl-4-amino-5-hydroxymethylpyrimidine diphosphate + ADP  (cytosol)
   Genes: g.1267.peg.6889 or g.1267.peg.668

4. thiamine-phosphate diphosphorylase (TMPPP), EC 2.5.1.3
   2-Methyl-4-amino-5-hydroxymethylpyrimidine diphosphate + 4-Methyl-5-(2-phosphoethyl)-thiazole + proton → Diphosphate + Thiamin monophosphate  (cytosol)
   Genes: g.1267.peg.5752

5. thiamine-phosphate kinase (TMPK), EC 2.7.4.16
   ATP + Thiamin monophosphate → ADP + Thiamine diphosphate  (cytosol)
   Genes: g.1267.peg.4095

6. Glycine oxidase (GLYO)
   Glycine + O2 → Hydrogen peroxide + Iminoglycine  (cytosol)
   Genes: g.1267.peg.5295

7. GLYO1 (GLYO1i)
   Glycine + Water + O2 → glyoxylate + Hydrogen peroxide + Ammonium  (cytosol)
   Genes: g.1267.peg.5295

8. thiazole phosphate synthesis (THZPSN)
   ATP + L-cysteine + 1-deoxy-D-xylulose 5-phosphate + L-tyrosine → 4-Hydroxy-benzyl alcohol + 4-Methyl-5-(2-phosphoethyl)-thiazole + L-alanine + AMP + carbon dioxide + Water + proton + Diphosphate  (cytosol)
   Genes: unknown genes and (g.1267.peg.984 or g.1267.peg.4104) and g.1267.peg.5414 and g.1267.peg.5280 and unknown gene

9. Thiamin Pyrophosphokinase (Ec 2.7.6.2) (TMDPK)
   ATP + Thiamin → AMP + proton + Thiamine diphosphate  (cytosol)
   Genes: unknown gene